Tryptophan metabolism in Cutibacterium acnes HL082PA1
Subsystem of AGORA2 Cutibacterium acnes HL082PA1, a genome-scale metabolic model of Cutibacterium acnes HL082PA1, version 2.01. It holds 10 reactions and 13 genes.

reaction | equation | compartment | EC | gene rule | PMID
2-Aminomuconate Reductase | 2-aminomuconate(2-) + H2O + H+ + NADPH => 2-oxoadipate(2-) + NADP+ + Ammonium | cytosol | 1.5.1.- | WP_002518098.1 | -
5-(2-Formylethyl)-4,6-dihydroxypicolinate: NADP+ Oxidoreductase | 5-(beta-Formylethyl)-4,6-dihydroxypicolinate + H2O + NADP+ <=> 5-(beta-Carboxyethyl)-4,6-dihydroxypicolinate + 2 H+ + NADPH | cytosol | - | HMPREF9618_RS09145 or WP_002525975.1 | -
5-(2-Formylethyl)-4,6-dihydroxypicolinate: NAD+ Oxidoreductase | 5-(beta-Formylethyl)-4,6-dihydroxypicolinate + H2O + NAD+ <=> 5-(beta-Carboxyethyl)-4,6-dihydroxypicolinate + 2 H+ + NADH | cytosol | - | HMPREF9618_RS09145 or WP_002525975.1 | -
Catalase | 2 3-hydroxyanthranilate + 4 O2 => Cinnavalininate + 2 Hydrogen peroxide + 4 H+ + 2 superoxide | cytosol | 1.11.1.6 | HMPREF9618_RS08090 or WP_002515777.1 | -
phosphoribosylanthranilate isomerase | N-(5-Phospho-D-ribosyl)anthranilate <=> 1-(2-Carboxyphenylamino)-1-deoxy-D-ribulose 5-phosphate | cytosol | 5.3.1.24 | 765120.3.1832_7.peg | -
indole-3-glycerol-phosphate synthase | 1-(2-Carboxyphenylamino)-1-deoxy-D-ribulose 5-phosphate + H+ => C-(3-Indolyl)-glycerol 3-phosphate + CO2 + H2O | cytosol | 4.1.1.48 | 765120.3.1859_9.peg | -
tryptophan synthase (indoleglycerol phosphate) | C-(3-Indolyl)-glycerol 3-phosphate + L-serine => Glyceraldehyde 3-phosphate + H2O + L-tryptophan | cytosol | 4.2.1.20 | 765120.3.1857_10.peg or 765120.3.1858_11.peg | -
(1S,2R)-1-C-(indol-3-yl)glycerol 3-phosphate | C-(3-Indolyl)-glycerol 3-phosphate <=> Glyceraldehyde 3-phosphate + Indole | cytosol | 4.2.1.20 | (HMPREF9618_RS02725 and HMPREF9618_RS02730) or HMPREF9618_RS09070 | -
tryptophan synthase (indole) | Indole + L-serine => H2O + L-tryptophan | cytosol | 4.2.1.122, 4.2.1.20 | (HMPREF9618_RS02725 and HMPREF9618_RS02730) or HMPREF9618_RS09070 | -
Tryptophanase (L-tryptophan) irreversible | H2O + L-tryptophan => Indole + Ammonium + Pyruvate | cytosol | - | HMPREF9618_RS02415 | -

Genes: WP_002518098.1, HMPREF9618_RS09145, WP_002525975.1, HMPREF9618_RS08090, WP_002515777.1, 765120.3.1859_9.peg, 765120.3.1832_7.peg, HMPREF9618_RS02415, 765120.3.1857_10.peg, 765120.3.1858_11.peg, HMPREF9618_RS02725, HMPREF9618_RS02730, HMPREF9618_RS09070